One subsystem of annotated_iML1515_irreversible_V0_AlterDfv2 (MauxFear/MAFBA), a genome-scale metabolic model of Escherichia coli str. K-12 substr. MG1655: 253 reactions and 24 genes (part 1 of 2).

reaction | equation | compartment | EC | gene rule | PMID
Glycerophosphodiester phosphodiesterase (Glycerophosphocholine) | Sn-Glycero-3-phosphocholine + H2O -> H+ + Glycerol 3-phosphate + Choline | cytosol | 3.1.4.46 | ugpQ [b3449] | -
Phosphatidylglycerol synthase (n-C18:0) | Glycerol 3-phosphate + CDP-1,2-dioctadecanoylglycerol -> H+ + CMP + Phosphatidylglycerophosphate (dioctadecanoyl, n-C18:0) | cytosol | 2.7.8.5 | pgsA [b1912] | -
Phosphatidylglycerol phosphate phosphatase (n-C18:0) | H2O + Phosphatidylglycerophosphate (dioctadecanoyl, n-C18:0) -> Phosphate + Phosphatidylglycerol (dioctadecanoyl, n-C18:0) | cytosol | 3.1.3.27 | pgpA [b0418] or pgpB [b1278] | -
Lysophospholipase L2 (acyltransferase, 2-acyl-glycerophosphoglycerol, n-C18:0) | 2-Acyl-sn-glycero-3-phosphoglycerol (n-C18:0) + Phosphatidylglycerol (dioctadecanoyl, n-C18:0) -> Glycerophosphoglycerol + Acyl phosphatidylglycerol (n-C18:0) | cytosol | 3.1.1.5 | pldB [b3825] | -
Glycerophosphodiester phosphodiesterase (Glycerophosphoglycerol) | Glycerophosphoglycerol + H2O -> H+ + Glycerol 3-phosphate + Glycerol | cytosol | 3.1.4.46 | ugpQ [b3449] | -
Glycerol-3-phosphate acyltransferase (C14:1) | Glycerol 3-phosphate + Cis-tetradec-7-enoyl-[acyl-carrier protein] (n-C14:1) -> 1-tetradec-7-enoyl-sn-glycerol 3-phosphate + Acyl carrier protein | cytosol | 2.3.1.15 | acpP [b1094] and plsB [b4041] | -
1-tetradec-7-enoyl-sn-glycerol 3-phosphate O-acyltransferase (n-C14:1) | Cis-tetradec-7-enoyl-[acyl-carrier protein] (n-C14:1) + 1-tetradec-7-enoyl-sn-glycerol 3-phosphate -> 1,2-ditetradec-7-enoyl-sn-glycerol 3-phosphate + Acyl carrier protein | cytosol | 2.3.1.51 | plsC [b3018] | -
CDP-diacylglycerol synthetase (n-C14:1) | H+ + 1,2-ditetradec-7-enoyl-sn-glycerol 3-phosphate + CTP -> CDP-1,2-ditetradec-7-enoylglycerol + Diphosphate | cytosol | 2.7.7.41 | cdsA [b0175] | -
CDP-Diacylglycerol pyrophostatase (n-C14:1) | CDP-1,2-ditetradec-7-enoylglycerol + H2O -> 2 H+ + 1,2-ditetradec-7-enoyl-sn-glycerol 3-phosphate + CMP | cytosol | 3.6.1.26 | cdh [b3918] | -
Phosphatidate phosphatase (n-C14:1) | 1,2-ditetradec-7-enoyl-sn-glycerol 3-phosphate + H2O -> Phosphate + 1,2-Diacyl-sn-glycerol (ditetradec-7-enoyl, n-C14:1) | cytosol | 3.1.3.27, 3.6.1.27 | pgpB [b1278] | -
Diacylglycerol kinase (n-C14:1) | ATP + 1,2-Diacyl-sn-glycerol (ditetradec-7-enoyl, n-C14:1) -> H+ + 1,2-ditetradec-7-enoyl-sn-glycerol 3-phosphate + ADP | cytosol | 2.7.1.107 | dgkA [b4042] | -
Phosphatidylglycerol synthase (n-C14:1) | Glycerol 3-phosphate + CDP-1,2-ditetradec-7-enoylglycerol -> H+ + Phosphatidylglycerophosphate (ditetradec-7-enoyl, n-C14:1) + CMP | cytosol | 2.7.8.5 | pgsA [b1912] | -
Phosphatidylglycerol phosphate phosphatase (n-C14:1) | Phosphatidylglycerophosphate (ditetradec-7-enoyl, n-C14:1) + H2O -> Phosphate + Phosphatidylglycerol (ditetradec-7-enoyl, n-C14:1) | cytosol | 3.1.3.27 | pgpA [b0418] or pgpB [b1278] | -
Lysophospholipase L2 (acyltransferase, 2-acyl-glycerophosphoglycerol, n-C14:1) | 2-Acyl-sn-glycero-3-phosphoglycerol (n-C14:1) + Phosphatidylglycerol (ditetradec-7-enoyl, n-C14:1) -> Acyl phosphatidylglycerol (n-C14:1) + Glycerophosphoglycerol | cytosol | 3.1.1.5 | pldB [b3825] | -
Lysophospholipase L2 (acyltransferase, 2-acyl-glycerophosphoethanolamine, n-C14:1) | Phosphatidylglycerol (ditetradec-7-enoyl, n-C14:1) + 2-Acyl-sn-glycero-3-phosphoethanolamine (n-C14:1) -> Acyl phosphatidylglycerol (n-C14:1) + Sn-Glycero-3-phosphoethanolamine | cytosol | 3.1.1.5 | pldB [b3825] | -
Glycerophosphodiester phosphodiesterase (Glycerophosphoethanolamine) | Sn-Glycero-3-phosphoethanolamine + H2O -> H+ + Glycerol 3-phosphate + Ethanolamine | cytosol | 3.1.4.46 | ugpQ [b3449] | -
Glycerol-3-phosphate acyltransferase (C18:1) | Glycerol 3-phosphate + Cis-octadec-11-enoyl-[acyl-carrier protein] (n-C18:1) -> 1-octadec-11-enoyl-sn-glycerol 3-phosphate + Acyl carrier protein | cytosol | 2.3.1.15 | acpP [b1094] and plsB [b4041] | -
1-octadec-7-enoyl-sn-glycerol 3-phosphate O-acyltransferase (n-C18:1) | 1-octadec-11-enoyl-sn-glycerol 3-phosphate + Cis-octadec-11-enoyl-[acyl-carrier protein] (n-C18:1) -> 1,2-dioctadec-11-enoyl-sn-glycerol 3-phosphate + Acyl carrier protein | cytosol | 2.3.1.51 | plsC [b3018] | -
CDP-diacylglycerol synthetase (n-C18:1) | H+ + 1,2-dioctadec-11-enoyl-sn-glycerol 3-phosphate + CTP -> Diphosphate + CDP-1,2-dioctadec-11-enoylglycerol | cytosol | 2.7.7.41 | cdsA [b0175] | -
CDP-Diacylglycerol pyrophostatase (n-C18:1) | H2O + CDP-1,2-dioctadec-11-enoylglycerol -> 2 H+ + 1,2-dioctadec-11-enoyl-sn-glycerol 3-phosphate + CMP | cytosol | 3.6.1.26 | cdh [b3918] | -
Phosphatidate phosphatase (n-C18:1) | 1,2-dioctadec-11-enoyl-sn-glycerol 3-phosphate + H2O -> Phosphate + 1,2-Diacyl-sn-glycerol (dioctadec-11-enoyl, n-C18:1) | cytosol | 3.1.3.27, 3.6.1.27 | pgpB [b1278] | -
Diacylglycerol kinase (n-C18:1) | ATP + 1,2-Diacyl-sn-glycerol (dioctadec-11-enoyl, n-C18:1) -> H+ + 1,2-dioctadec-11-enoyl-sn-glycerol 3-phosphate + ADP | cytosol | 2.7.1.107 | dgkA [b4042] | -
Phosphatidylglycerol synthase (n-C18:1) | Glycerol 3-phosphate + CDP-1,2-dioctadec-11-enoylglycerol -> H+ + CMP + Phosphatidylglycerophosphate (dioctadec-11-enoyl, n-C18:1) | cytosol | 2.7.8.5 | pgsA [b1912] | -
Phosphatidylglycerol phosphate phosphatase (n-C18:1) | H2O + Phosphatidylglycerophosphate (dioctadec-11-enoyl, n-C18:1) -> Phosphate + Phosphatidylglycerol (dioctadec-11-enoyl, n-C18:1) | cytosol | 3.1.3.27 | pgpB [b1278] or pgpA [b0418] | -
Lysophospholipase L2 (acyltransferase, 2-acyl-glycerophosphoglycerol, n-C18:1) | 2-Acyl-sn-glycero-3-phosphoglycerol (n-C18:1) + Phosphatidylglycerol (dioctadec-11-enoyl, n-C18:1) -> Glycerophosphoglycerol + Acyl phosphatidylglycerol (n-C18:1) | cytosol | 3.1.1.5 | pldB [b3825] | -
Lysophospholipase L2 (acyltransferase, 2-acyl-glycerophosphoethanolamine, n-C18:1) | 2-Acyl-sn-glycero-3-phosphoethanolamine (n-C18:1) + Phosphatidylglycerol (dioctadec-11-enoyl, n-C18:1) -> Acyl phosphatidylglycerol (n-C18:1) + Sn-Glycero-3-phosphoethanolamine | cytosol | 3.1.1.5 | pldB [b3825] | -
Cyclopropane fatty acid synthase (Phosphatidylglycerol, n-C18:0) | 2 S-Adenosyl-L-methionine + Phosphatidylglycerol (dioctadec-11-enoyl, n-C18:1) -> 2 H+ + 2 S-Adenosyl-L-homocysteine + Cyclopropane phosphatidylglycerol (dioctadec-11,12-cyclo-anoyl, n-C18:0 cyclo) | cytosol | 2.1.1.79 | cfa [b1661] | -
Phosphatidylserine syntase (n-C18:1) | L-Serine + CDP-1,2-dioctadec-11-enoylglycerol -> H+ + Phosphatidylserine (dioctadec-11-enoyl, n-C18:1) + CMP | cytosol | 2.7.8.8 | pssA [b2585] | -
Phosphatidylserine decarboxylase (n-C18:1) | H+ + Phosphatidylserine (dioctadec-11-enoyl, n-C18:1) -> Phosphatidylethanolamine (dioctadec-11-enoyl, n-C18:1) + CO2 | cytosol | 4.1.1.65 | psd [b4160] | -
Cyclopropane fatty acid synthase (Phosphatidylethanolamine, n-C18:0) | 2 S-Adenosyl-L-methionine + Phosphatidylethanolamine (dioctadec-11-enoyl, n-C18:1) -> 2 H+ + 2 S-Adenosyl-L-homocysteine + Cyclopropane phosphatidylethanolamine (dioctadec-11,12-cyclo-anoyl, n-C18:0 cyclo) | cytosol | 2.1.1.79 | cfa [b1661] | -
Glycerol-3-phosphate acyltransferase (C14:0) | Glycerol 3-phosphate + Myristoyl-ACP (n-C14:0ACP) -> 1-tetradecanoyl-sn-glycerol 3-phosphate + Acyl carrier protein | cytosol | 2.3.1.15 | acpP [b1094] and plsB [b4041] | -
1-tetradecanoyl-sn-glycerol 3-phosphate O-acyltransferase (n-C14:0) | 1-tetradecanoyl-sn-glycerol 3-phosphate + Myristoyl-ACP (n-C14:0ACP) -> 1,2-ditetradecanoyl-sn-glycerol 3-phosphate + Acyl carrier protein | cytosol | 2.3.1.51 | plsC [b3018] | -
CDP-diacylglycerol synthetase (n-C14:0) | H+ + CTP + 1,2-ditetradecanoyl-sn-glycerol 3-phosphate -> CDP-1,2-ditetradecanoylglycerol + Diphosphate | cytosol | 2.7.7.41 | cdsA [b0175] | -
Phosphatidylserine syntase (n-C14:0) | L-Serine + CDP-1,2-ditetradecanoylglycerol -> H+ + Phosphatidylserine (ditetradecanoyl, n-C14:0) + CMP | cytosol | 2.7.8.8 | pssA [b2585] | -
Phosphatidylserine decarboxylase (n-C14:0) | H+ + Phosphatidylserine (ditetradecanoyl, n-C14:0) -> Phosphatidylethanolamine (ditetradecanoyl, n-C14:0) + CO2 | cytosol | 4.1.1.65 | psd [b4160] | -
CDP-Diacylglycerol pyrophostatase (n-C14:0) | CDP-1,2-ditetradecanoylglycerol + H2O -> 2 H+ + 1,2-ditetradecanoyl-sn-glycerol 3-phosphate + CMP | cytosol | 3.6.1.26 | cdh [b3918] | -
Phosphatidate phosphatase (n-C14:0) | 1,2-ditetradecanoyl-sn-glycerol 3-phosphate + H2O -> Phosphate + 1,2-Diacyl-sn-glycerol (ditetradecanoyl, n-C14:0) | cytosol | 3.1.3.27, 3.6.1.27 | pgpB [b1278] | -
Diacylglycerol kinase (n-C14:0) | ATP + 1,2-Diacyl-sn-glycerol (ditetradecanoyl, n-C14:0) -> H+ + ADP + 1,2-ditetradecanoyl-sn-glycerol 3-phosphate | cytosol | 2.7.1.107 | dgkA [b4042] | -
Phosphatidylglycerol synthase (n-C14:0) | Glycerol 3-phosphate + CDP-1,2-ditetradecanoylglycerol -> H+ + Phosphatidylglycerophosphate (ditetradecanoyl, n-C14:0) + CMP | cytosol | 2.7.8.5 | pgsA [b1912] | -
Phosphatidylglycerol phosphate phosphatase (n-C14:0) | Phosphatidylglycerophosphate (ditetradecanoyl, n-C14:0) + H2O -> Phosphate + Phosphatidylglycerol (ditetradecanoyl, n-C14:0) | cytosol | 3.1.3.27 | pgpA [b0418] or pgpB [b1278] | -
Lysophospholipase L2 (acyltransferase, 2-acyl-glycerophosphoglycerol, n-C14:0) | 2-Acyl-sn-glycero-3-phosphoglycerol (n-C14:0) + Phosphatidylglycerol (ditetradecanoyl, n-C14:0) -> Glycerophosphoglycerol + Acyl phosphatidylglycerol (n-C14:0) | cytosol | 3.1.1.5 | pldB [b3825] | -
Lysophospholipase L2 (acyltransferase, 2-acyl-glycerophosphoethanolamine, n-C14:0) | 2-Acyl-sn-glycero-3-phosphoethanolamine (n-C14:0) + Phosphatidylglycerol (ditetradecanoyl, n-C14:0) -> Acyl phosphatidylglycerol (n-C14:0) + Sn-Glycero-3-phosphoethanolamine | cytosol | 3.1.1.5 | pldB [b3825] | -
Glycerol-3-phosphate acyltransferase (C16:0) | Glycerol 3-phosphate + Palmitoyl-ACP (n-C16:0ACP) -> 1-hexadecanoyl-sn-glycerol 3-phosphate + Acyl carrier protein | cytosol | 2.3.1.15 | acpP [b1094] and plsB [b4041] | -
1-hexadecanoyl-sn-glycerol 3-phosphate O-acyltransferase (n-C16:0) | 1-hexadecanoyl-sn-glycerol 3-phosphate + Palmitoyl-ACP (n-C16:0ACP) -> 1,2-dihexadecanoyl-sn-glycerol 3-phosphate + Acyl carrier protein | cytosol | 2.3.1.51 | plsC [b3018] | -
CDP-diacylglycerol synthetase (n-C16:0) | H+ + 1,2-dihexadecanoyl-sn-glycerol 3-phosphate + CTP -> Diphosphate + CDP-1,2-dihexadecanoylglycerol | cytosol | 2.7.7.41 | cdsA [b0175] | -
CDP-Diacylglycerol pyrophostatase (n-C16:0) | H2O + CDP-1,2-dihexadecanoylglycerol -> 2 H+ + 1,2-dihexadecanoyl-sn-glycerol 3-phosphate + CMP | cytosol | 3.6.1.26 | cdh [b3918] | -
Phosphatidate phosphatase (n-C16:0) | 1,2-dihexadecanoyl-sn-glycerol 3-phosphate + H2O -> Phosphate + 1,2-Diacyl-sn-glycerol (dihexadecanoyl, n-C16:0) | cytosol | 3.1.3.4 | pgpB [b1278] | -
Diacylglycerol kinase (n-C16:0) | ATP + 1,2-Diacyl-sn-glycerol (dihexadecanoyl, n-C16:0) -> H+ + 1,2-dihexadecanoyl-sn-glycerol 3-phosphate + ADP | cytosol | 2.7.1.107 | dgkA [b4042] | -
Phosphatidylglycerol synthase (n-C16:0) | Glycerol 3-phosphate + CDP-1,2-dihexadecanoylglycerol -> H+ + Phosphatidylglycerophosphate (dihexadecanoyl, n-C16:0) + CMP | cytosol | 2.7.8.5 | pgsA [b1912] | -
Phosphatidylglycerol phosphate phosphatase (n-C16:0) | Phosphatidylglycerophosphate (dihexadecanoyl, n-C16:0) + H2O -> Phosphate + Phosphatidylglycerol (dihexadecanoyl, n-C16:0) | cytosol | 3.1.3.27 | pgpA [b0418] or pgpB [b1278] | -
Lysophospholipase L2 (acyltransferase, 2-acyl-glycerophosphoglycerol, n-C16:0) | 2-Acyl-sn-glycero-3-phosphoglycerol (n-C16:0) + Phosphatidylglycerol (dihexadecanoyl, n-C16:0) -> Glycerophosphoglycerol + Acyl phosphatidylglycerol (n-C16:0) | cytosol | 3.1.1.5 | pldB [b3825] | -
Lysophospholipase L2 (acyltransferase, 2-acyl-glycerophosphoethanolamine, n-C16:0) | 2-Acyl-sn-glycero-3-phosphoethanolamine (n-C16:0) + Phosphatidylglycerol (dihexadecanoyl, n-C16:0) -> Acyl phosphatidylglycerol (n-C16:0) + Sn-Glycero-3-phosphoethanolamine | cytosol | 3.1.1.5 | pldB [b3825] | -
Phosphatidylserine syntase (n-C16:0) | L-Serine + CDP-1,2-dihexadecanoylglycerol -> H+ + Phosphatidylserine (dihexadecanoyl, n-C16:0) + CMP | cytosol | 2.7.8.8 | pssA [b2585] | -
Phosphatidylserine decarboxylase (n-C16:0) | H+ + Phosphatidylserine (dihexadecanoyl, n-C16:0) -> Phosphatidylethanolamine (dihexadecanoyl, n-C16:0) + CO2 | cytosol | 4.1.1.65 | psd [b4160] | -
Glycerol-3-phosphate acyltransferase (C16:1) | Glycerol 3-phosphate + Cis-hexadec-9-enoyl-[acyl-carrier protein] (n-C16:1) -> 1-hexadec-9-enoyl-sn-glycerol 3-phosphate + Acyl carrier protein | cytosol | 2.3.1.15 | acpP [b1094] and plsB [b4041] | -
1-hexadec-7-enoyl-sn-glycerol 3-phosphate O-acyltransferase (n-C16:1) | Cis-hexadec-9-enoyl-[acyl-carrier protein] (n-C16:1) + 1-hexadec-9-enoyl-sn-glycerol 3-phosphate -> 1,2-dihexadec-9-enoyl-sn-glycerol 3-phosphate + Acyl carrier protein | cytosol | 2.3.1.51 | plsC [b3018] | -
CDP-diacylglycerol synthetase (n-C16:1) | H+ + CTP + 1,2-dihexadec-9-enoyl-sn-glycerol 3-phosphate -> CDP-1,2-dihexadec-9-enoylglycerol + Diphosphate | cytosol | 2.7.7.41 | cdsA [b0175] | -
CDP-Diacylglycerol pyrophostatase (n-C16:1) | CDP-1,2-dihexadec-9-enoylglycerol + H2O -> 2 H+ + 1,2-dihexadec-9-enoyl-sn-glycerol 3-phosphate + CMP | cytosol | 3.6.1.26 | cdh [b3918] | -
Phosphatidate phosphatase (n-C16:1) | 1,2-dihexadec-9-enoyl-sn-glycerol 3-phosphate + H2O -> Phosphate + 1,2-Diacyl-sn-glycerol (dihexadec-9-enoyl, n-C16:1) | cytosol | 3.1.3.27, 3.6.1.27 | pgpB [b1278] | -
Diacylglycerol kinase (n-C16:1) | ATP + 1,2-Diacyl-sn-glycerol (dihexadec-9-enoyl, n-C16:1) -> H+ + ADP + 1,2-dihexadec-9-enoyl-sn-glycerol 3-phosphate | cytosol | 2.7.1.107 | dgkA [b4042] | -
Phosphatidylserine syntase (n-C16:1) | CDP-1,2-dihexadec-9-enoylglycerol + L-Serine -> H+ + Phosphatidylserine (dihexadec-9-enoyl, n-C16:1) + CMP | cytosol | 2.7.8.8 | pssA [b2585] | -
Phosphatidylserine decarboxylase (n-C16:1) | H+ + Phosphatidylserine (dihexadec-9-enoyl, n-C16:1) -> Phosphatidylethanolamine (dihexadec-9enoyl, n-C16:1) + CO2 | cytosol | 4.1.1.65 | psd [b4160] | -
Cyclopropane fatty acid synthase (Phosphatidylethanolamine, n-C16:0) | 2 S-Adenosyl-L-methionine + Phosphatidylethanolamine (dihexadec-9enoyl, n-C16:1) -> 2 H+ + Cyclopropane phosphatidylethanolamine (dihexadec-9,10-cyclo-anoyl, n-C16:0 cyclo) + 2 S-Adenosyl-L-homocysteine | cytosol | 2.1.1.79 | cfa [b1661] | -
Phosphatidylglycerol synthase (n-C16:1) | CDP-1,2-dihexadec-9-enoylglycerol + Glycerol 3-phosphate -> H+ + Phosphatidylglycerophosphate (dihexadec-9-enoyl, n-C16:1) + CMP | cytosol | 2.7.8.5 | pgsA [b1912] | -
Phosphatidylglycerol phosphate phosphatase (n-C16:1) | Phosphatidylglycerophosphate (dihexadec-9-enoyl, n-C16:1) + H2O -> Phosphatidylglycerol (dihexadec-9-enoyl, n-C16:1) + Phosphate | cytosol | 3.1.3.27 | pgpA [b0418] or pgpB [b1278] | -
Cyclopropane fatty acid synthase (Phosphatidylglycerol, n-C16:0) | 2 S-Adenosyl-L-methionine + Phosphatidylglycerol (dihexadec-9-enoyl, n-C16:1) -> 2 H+ + 2 S-Adenosyl-L-homocysteine + Cyclopropane phosphatidylglycerol (dihexadec-9,10-cyclo-anoyl, n-C16:0 cyclo) | cytosol | 2.1.1.79 | cfa [b1661] | -
Lysophospholipase L2 (acyltransferase, 2-acyl-glycerophosphoglycerol, n-C16:1) | Phosphatidylglycerol (dihexadec-9-enoyl, n-C16:1) + 2-Acyl-sn-glycero-3-phosphoglycerol (n-C16:1) -> Glycerophosphoglycerol + Acyl phosphatidylglycerol (n-C16:1) | cytosol | 3.1.1.5 | pldB [b3825] | -
Lysophospholipase L2 (acyltransferase, 2-acyl-glycerophosphoethanolamine, n-C16:1) | Phosphatidylglycerol (dihexadec-9-enoyl, n-C16:1) + 2-Acyl-sn-glycero-3-phosphoethanolamine (n-C16:1) -> Acyl phosphatidylglycerol (n-C16:1) + Sn-Glycero-3-phosphoethanolamine | cytosol | 3.1.1.5 | pldB [b3825] | -
Glycerol-3-phosphate acyltransferase (C18:0) | Glycerol 3-phosphate + Octadecanoyl-ACP (n-C18:0ACP) -> 1-octadecanoyl-sn-glycerol 3-phosphate + Acyl carrier protein | cytosol | 2.3.1.15 | acpP [b1094] and plsB [b4041] | -
1-octadecanoyl-sn-glycerol 3-phosphate O-acyltransferase (n-C18:0) | Octadecanoyl-ACP (n-C18:0ACP) + 1-octadecanoyl-sn-glycerol 3-phosphate -> 1,2-dioctadecanoyl-sn-glycerol 3-phosphate + Acyl carrier protein | cytosol | 2.3.1.51 | plsC [b3018] | -
CDP-diacylglycerol synthetase (n-C18:0) | H+ + CTP + 1,2-dioctadecanoyl-sn-glycerol 3-phosphate -> CDP-1,2-dioctadecanoylglycerol + Diphosphate | cytosol | 2.7.7.41 | cdsA [b0175] | -
Phosphatidylserine syntase (n-C18:0) | L-Serine + CDP-1,2-dioctadecanoylglycerol -> H+ + Phosphatidylserine (dioctadecanoyl, n-C18:0) + CMP | cytosol | 2.7.8.8 | pssA [b2585] | -
Phosphatidylserine decarboxylase (n-C18:0) | H+ + Phosphatidylserine (dioctadecanoyl, n-C18:0) -> Phosphatidylethanolamine (dioctadecanoyl, n-C18:0) + CO2 | cytosol | 4.1.1.65 | psd [b4160] | -
CDP-Diacylglycerol pyrophostatase (n-C18:0) | CDP-1,2-dioctadecanoylglycerol + H2O -> 2 H+ + 1,2-dioctadecanoyl-sn-glycerol 3-phosphate + CMP | cytosol | 3.6.1.26 | cdh [b3918] | -
Phosphatidate phosphatase (n-C18:0) | H2O + 1,2-dioctadecanoyl-sn-glycerol 3-phosphate -> Phosphate + 1,2-Diacyl-sn-glycerol (dioctadecanoyl, n-C18:0) | cytosol | 3.1.3.27, 3.6.1.27 | pgpB [b1278] | -
Diacylglycerol kinase (n-C18:0) | ATP + 1,2-Diacyl-sn-glycerol (dioctadecanoyl, n-C18:0) -> H+ + ADP + 1,2-dioctadecanoyl-sn-glycerol 3-phosphate | cytosol | 2.7.1.107 | dgkA [b4042] | -
Glycerol-3-phosphate acyltransferase (C12:0) | Glycerol 3-phosphate + Dodecanoyl-ACP (n-C12:0ACP) -> 1-dodecanoyl-sn-glycerol 3-phosphate + Acyl carrier protein | cytosol | 2.3.1.15 | acpP [b1094] and plsB [b4041] | -
1-tetradecanoyl-sn-glycerol 3-phosphate O-acyltransferase (n-C12:0) | Dodecanoyl-ACP (n-C12:0ACP) + 1-dodecanoyl-sn-glycerol 3-phosphate -> 1,2-didodecanoyl-sn-glycerol 3-phosphate + Acyl carrier protein | cytosol | 2.3.1.51 | plsC [b3018] | -
CDP-diacylglycerol synthetase (n-C12:0) | H+ + CTP + 1,2-didodecanoyl-sn-glycerol 3-phosphate -> CDP-1,2-didodecanoylglycerol + Diphosphate | cytosol | 2.7.7.41 | cdsA [b0175] | -
CDP-Diacylglycerol pyrophostatase (n-C12:0) | CDP-1,2-didodecanoylglycerol + H2O -> 2 H+ + 1,2-didodecanoyl-sn-glycerol 3-phosphate + CMP | cytosol | 3.6.1.26 | cdh [b3918] | -
Phosphatidate phosphatase (n-C12:0) | H2O + 1,2-didodecanoyl-sn-glycerol 3-phosphate -> Phosphate + 1,2-Diacyl-sn-glycerol (didodecanoyl, n-C12:0) | cytosol | 3.1.3.27, 3.6.1.27 | pgpB [b1278] | -
Diacylglycerol kinase (n-C12:0) | ATP + 1,2-Diacyl-sn-glycerol (didodecanoyl, n-C12:0) -> H+ + ADP + 1,2-didodecanoyl-sn-glycerol 3-phosphate | cytosol | 2.7.1.107 | dgkA [b4042] | -
Phosphatidylserine syntase (n-C12:0) | L-Serine + CDP-1,2-didodecanoylglycerol -> H+ + Phosphatidylserine (didodecanoyl, n-C12:0) + CMP | cytosol | 2.7.8.8 | pssA [b2585] | -
Phosphatidylserine decarboxylase (n-C12:0) | H+ + Phosphatidylserine (didodecanoyl, n-C12:0) -> Phosphatidylethanolamine (didodecanoyl, n-C12:0) + CO2 | cytosol | 4.1.1.65 | psd [b4160] | -
Phosphatidylglycerol synthase (n-C12:0) | Glycerol 3-phosphate + CDP-1,2-didodecanoylglycerol -> H+ + Phosphatidylglycerophosphate (didodecanoyl, n-C12:0) + CMP | cytosol | 2.7.8.5 | pgsA [b1912] | -
Phosphatidylglycerol phosphate phosphatase (n-C14:0) | H2O + Phosphatidylglycerophosphate (didodecanoyl, n-C12:0) -> Phosphate + Phosphatidylglycerol (didodecanoyl, n-C12:0) | cytosol | 3.1.3.27 | pgpA [b0418] or pgpB [b1278] | -
Lysophospholipase L2 (acyltransferase, 2-acyl-glycerophosphoglycerol, n-C12:0) | 2-Acyl-sn-glycero-3-phosphoglycerol (n-C12:0) + Phosphatidylglycerol (didodecanoyl, n-C12:0) -> Glycerophosphoglycerol + Acyl phosphatidylglycerol (n-C12:0) | cytosol | 3.1.1.5 | pldB [b3825] | -
Lysophospholipase L2 (acyltransferase, 2-acyl-glycerophosphoethanolamine, n-C12:0) | 2-Acyl-sn-glycero-3-phosphoethanolamine (n-C12:0) + Phosphatidylglycerol (didodecanoyl, n-C12:0) -> Acyl phosphatidylglycerol (n-C12:0) + Sn-Glycero-3-phosphoethanolamine | cytosol | 3.1.1.5 | pldB [b3825] | -
Acyl-phosphate:glycerol-3-phosphate acyltransferase (C16:0) | Glycerol 3-phosphate + Hexadecanoyl-phosphate (n-C16:0) -> H+ + 1-hexadecanoyl-sn-glycerol 3-phosphate + Phosphate | cytosol | 2.3.1.15 | plsY [b3059] | -
Acyl-phosphate:glycerol-3-phosphate acyltransferase (C16:1) | Glycerol 3-phosphate + Hexadecanoyl-phosphate (n-C16:1) -> H+ + Phosphate + 1-hexadec-9-enoyl-sn-glycerol 3-phosphate | cytosol | 2.3.1.15 | plsY [b3059] | -
Acyl-phosphate:glycerol-3-phosphate acyltransferase (C18:0) | Glycerol 3-phosphate + Octadecanoyl-phosphate (n-C18:0) -> H+ + Phosphate + 1-octadecanoyl-sn-glycerol 3-phosphate | cytosol | 2.3.1.15 | plsY [b3059] | -
Acyl-phosphate:glycerol-3-phosphate acyltransferase (C12:0) | Glycerol 3-phosphate + Dodecanoly-phosphate (n-C12:0) -> H+ + Phosphate + 1-dodecanoyl-sn-glycerol 3-phosphate | cytosol | 2.3.1.15 | plsY [b3059] | -
Acyl-phosphate:glycerol-3-phosphate acyltransferase (C14:0) | Glycerol 3-phosphate + Tetradecanoyl-phosphate (n-C14:0) -> H+ + Phosphate + 1-tetradecanoyl-sn-glycerol 3-phosphate | cytosol | 2.3.1.15 | plsY [b3059] | -
Acyl-phosphate:glycerol-3-phosphate acyltransferase (C14:1) | Glycerol 3-phosphate + Tetradecanoyl-phosphate (n-C14:1) -> H+ + Phosphate + 1-tetradec-7-enoyl-sn-glycerol 3-phosphate | cytosol | 2.3.1.15 | plsY [b3059] | -
Acyl-phosphate:glycerol-3-phosphate acyltransferase (C18:1) | Glycerol 3-phosphate + Octadecanoyl-phosphate (n-C18:1) -> H+ + 1-octadec-11-enoyl-sn-glycerol 3-phosphate + Phosphate | cytosol | 2.3.1.15 | plsY [b3059] | -
Phosphatidylserine syntase (n-C14:1) | L-Serine + CDP-1,2-ditetradec-7-enoylglycerol -> H+ + CMP + Phosphatidylserine (ditetradec-7-enoyl, n-C14:1) | cytosol | 2.7.8.8 | pssA [b2585] | -
Phosphatidylserine decarboxylase (n-C14:1) | H+ + Phosphatidylserine (ditetradec-7-enoyl, n-C14:1) -> Phosphatidylethanolamine (ditetradec-7-enoyl, n-C14:1) + CO2 | cytosol | 4.1.1.65 | psd [b4160] | -
Lysophospholipase L2 (acyltransferase, 2-acyl-glycerophosphoethanolamine, n-C18:0) | Phosphatidylglycerol (dioctadecanoyl, n-C18:0) + 2-Acyl-sn-glycero-3-phosphoethanolamine (n-C18:0) -> Sn-Glycero-3-phosphoethanolamine + Acyl phosphatidylglycerol (n-C18:0) | cytosol | 3.1.1.5 | pldB [b3825] | -
Glycerophosphodiester phosphodiesterase (Glycerophosphoinositol) | H2O + Sn-Glycero-3-phospho-1-inositol -> H+ + Glycerol 3-phosphate + Myo-Inositol | cytosol | 3.1.4.46 | ugpQ [b3449] | -
Glycerophosphodiester phosphodiesterase (Glycerophosphocholine) | H2O + Sn-Glycero-3-phosphocholine -> H+ + Choline + Glycerol 3-phosphate | periplasm | 3.1.4.46 | glpQ [b2239] | -
Glycerophosphodiester phosphodiesterase (Glycerophosphoinositol) | H2O + Sn-Glycero-3-phospho-1-inositol -> H+ + Myo-Inositol + Glycerol 3-phosphate | periplasm | 3.1.4.46 | glpQ [b2239] | -
Glycerophosphodiester phosphodiesterase (Glycerophosphoserine) | H2O + Glycerophosphoserine -> H+ + L-Serine + Glycerol 3-phosphate | periplasm | 3.1.4.46 | glpQ [b2239] | -
Lysophospholipase L2 (2-acylglycerophosphoethanolamine, n-C14:0) | 2-Acyl-sn-glycero-3-phosphoethanolamine (n-C14:0) + H2O -> H+ + Tetradecanoate (n-C14:0) + Sn-Glycero-3-phosphoethanolamine | cytosol | 3.1.1.5 | pldB [b3825] | -
2-acyl-glycerophospho-glycerol acyltransferase (n-C14:0) | ATP + Tetradecanoate (n-C14:0) + 2-Acyl-sn-glycero-3-phosphoglycerol (n-C14:0) -> Diphosphate + Phosphatidylglycerol (ditetradecanoyl, n-C14:0) + AMP | cytosol | 6.2.1.20 | aas [b2836] | -
2-acyl-glycerophospho-ethanolamine acyltransferase (n-C14:0) | 2-Acyl-sn-glycero-3-phosphoethanolamine (n-C14:0) + ATP + Tetradecanoate (n-C14:0) -> Diphosphate + Phosphatidylethanolamine (ditetradecanoyl, n-C14:0) + AMP | cytosol | 6.2.1.20 | aas [b2836] | -
Lysophospholipase L2 (2-acylglycerophosphoethanolamine, n-C18:0) | H2O + 2-Acyl-sn-glycero-3-phosphoethanolamine (n-C18:0) -> H+ + Octadecanoate (n-C18:0) + Sn-Glycero-3-phosphoethanolamine | cytosol | 3.1.1.5 | pldB [b3825] | -
2-acyl-glycerophospho-glycerol acyltransferase (n-C18:0) | Octadecanoate (n-C18:0) + 2-Acyl-sn-glycero-3-phosphoglycerol (n-C18:0) + ATP -> Diphosphate + Phosphatidylglycerol (dioctadecanoyl, n-C18:0) + AMP | cytosol | 6.2.1.20 | aas [b2836] | -
2-acyl-glycerophospho-ethanolamine acyltransferase (n-C18:0) | Octadecanoate (n-C18:0) + ATP + 2-Acyl-sn-glycero-3-phosphoethanolamine (n-C18:0) -> Diphosphate + Phosphatidylethanolamine (dioctadecanoyl, n-C18:0) + AMP | cytosol | 2.3.1.40 | aas [b2836] | -
Lysophospholipase L2 (2-acylglycerophosphoglycerol, n-C16:1) | H2O + 2-Acyl-sn-glycero-3-phosphoglycerol (n-C16:1) -> H+ + Hexadecenoate (n-C16:1) + Glycerophosphoglycerol | cytosol | 3.1.1.5 | pldB [b3825] | -
2-acyl-glycerophospho-glycerol acyltransferase (n-C16:1) | Hexadecenoate (n-C16:1) + ATP + 2-Acyl-sn-glycero-3-phosphoglycerol (n-C16:1) -> Phosphatidylglycerol (dihexadec-9-enoyl, n-C16:1) + Diphosphate + AMP | cytosol | 6.2.1.20 | aas [b2836] | -
2-acyl-glycerophospho-ethanolamine acyltransferase (n-C16:1) | Hexadecenoate (n-C16:1) + ATP + 2-Acyl-sn-glycero-3-phosphoethanolamine (n-C16:1) -> Diphosphate + Phosphatidylethanolamine (dihexadec-9enoyl, n-C16:1) + AMP | cytosol | 6.2.1.20 | aas [b2836] | -
Lysophospholipase L2 (2-acylglycerophosphoglycerol, n-C18:1) | 2-Acyl-sn-glycero-3-phosphoglycerol (n-C18:1) + H2O -> H+ + Glycerophosphoglycerol + Octadecenoate (n-C18:1) | cytosol | 3.1.1.5 | pldB [b3825] | -
2-acyl-glycerophospho-glycerol acyltransferase (n-C18:1) | Octadecenoate (n-C18:1) + ATP + 2-Acyl-sn-glycero-3-phosphoglycerol (n-C18:1) -> Diphosphate + Phosphatidylglycerol (dioctadec-11-enoyl, n-C18:1) + AMP | cytosol | 6.2.1.20 | aas [b2836] | -
2-acyl-glycerophospho-ethanolamine acyltransferase (n-C18:1) | Octadecenoate (n-C18:1) + ATP + 2-Acyl-sn-glycero-3-phosphoethanolamine (n-C18:1) -> Phosphatidylethanolamine (dioctadec-11-enoyl, n-C18:1) + Diphosphate + AMP | cytosol | 6.2.1.20 | aas [b2836] | -
Lysophospholipase L2 (2-acylglycerophosphoethanolamine, n-C14:1) | H2O + 2-Acyl-sn-glycero-3-phosphoethanolamine (n-C14:1) -> H+ + Sn-Glycero-3-phosphoethanolamine + Tetradecenoate (n-C14:1) | cytosol | 3.1.1.5 | pldB [b3825] | -
2-acyl-glycerophospho-glycerol acyltransferase (n-C14:1) | ATP + 2-Acyl-sn-glycero-3-phosphoglycerol (n-C14:1) + Tetradecenoate (n-C14:1) -> Diphosphate + Phosphatidylglycerol (ditetradec-7-enoyl, n-C14:1) + AMP | cytosol | 6.2.1.20 | aas [b2836] | -
2-acyl-glycerophospho-ethanolamine acyltransferase (n-C14:1) | ATP + Tetradecenoate (n-C14:1) + 2-Acyl-sn-glycero-3-phosphoethanolamine (n-C14:1) -> Phosphatidylethanolamine (ditetradec-7-enoyl, n-C14:1) + Diphosphate + AMP | cytosol | 6.2.1.20 | aas [b2836] | -
Lysophospholipase L2 (2-acylglycerophosphoethanolamine, n-C16:1) | H2O + 2-Acyl-sn-glycero-3-phosphoethanolamine (n-C16:1) -> H+ + Hexadecenoate (n-C16:1) + Sn-Glycero-3-phosphoethanolamine | cytosol | 3.1.1.5 | pldB [b3825] | -
Lysophospholipase L2 (2-acylglycerophosphoethanolamine, n-C18:1) | H2O + 2-Acyl-sn-glycero-3-phosphoethanolamine (n-C18:1) -> H+ + Octadecenoate (n-C18:1) + Sn-Glycero-3-phosphoethanolamine | cytosol | 3.1.1.5 | pldB [b3825] | -
Lysophospholipase L2 (2-acylglycerophosphoglycerol, n-C18:0) | 2-Acyl-sn-glycero-3-phosphoglycerol (n-C18:0) + H2O -> H+ + Glycerophosphoglycerol + Octadecanoate (n-C18:0) | cytosol | 3.1.1.5 | pldB [b3825] | -
Lysophospholipase L2 (2-acylglycerophosphoglycerol, n-C14:1) | H2O + 2-Acyl-sn-glycero-3-phosphoglycerol (n-C14:1) -> H+ + Glycerophosphoglycerol + Tetradecenoate (n-C14:1) | cytosol | 3.1.1.5 | pldB [b3825] | -
Phospholipase A1 (phosphatidylethanolamine, n-C14:0) (periplasm) | Phosphatidylethanolamine (ditetradecanoyl, n-C14:0) + H2O -> 2-Acyl-sn-glycero-3-phosphoethanolamine (n-C14:0) + H+ + Tetradecanoate (n-C14:0) | periplasm | 3.1.1.32, 3.1.1.4 | pldA [b3821] | -
Phospholipase A1 (phosphatidylethanolamine, n-C16:0) (periplasm) | H2O + Phosphatidylethanolamine (dihexadecanoyl, n-C16:0) -> Hexadecanoate (n-C16:0) + H+ + 2-Acyl-sn-glycero-3-phosphoethanolamine (n-C16:0) | periplasm | 3.1.1.32 | pldA [b3821] | -
Phospholipase A1 (phosphatidylethanolamine, n-C16:1) (periplasm) | H2O + Phosphatidylethanolamine (dihexadec-9enoyl, n-C16:1) -> H+ + 2-Acyl-sn-glycero-3-phosphoethanolamine (n-C16:1) + Hexadecenoate (n-C16:1) | periplasm | 3.1.1.32, 3.1.1.4 | pldA [b3821] | -
Phospholipase A1 (phosphatidylethanolamine, n-C12:0) (periplasm) | H2O + Phosphatidylethanolamine (didodecanoyl, n-C12:0) -> H+ + Dodecanoate (n-C12:0) + 2-Acyl-sn-glycero-3-phosphoethanolamine (n-C12:0) | periplasm | 3.1.1.32, 3.1.1.4 | pldA [b3821] | -
Phospholipase A1 (phosphatidylethanolamine, n-C18:1) (periplasm) | H2O + Phosphatidylethanolamine (dioctadec-11-enoyl, n-C18:1) -> Octadecenoate (n-C18:1) + H+ + 2-Acyl-sn-glycero-3-phosphoethanolamine (n-C18:1) | periplasm | 3.1.1.32, 3.1.1.4 | pldA [b3821] | -

Subsystem: Glycerophospholipid Metabolism